Pathway: Sulfur relay system - Anaplasma marginale Dawn
KEGG pathway amw04122
Organism: Anaplasma marginale Dawn (Prokaryotes > Bacteria > Alphaproteobacteria > Anaplasma)
Genes are placed on KEGG's reference pathway by orthology. The organism may not use every step.
Class: Genetic Information Processing > Folding, sorting and degradation

[Genes]
* U370_02500: cysteine desulfurase [K04487; EC 2.8.1.7]
* U370_02505: cysteine desulfurase [K04487; EC 2.8.1.7]
* U370_00140: thiamine biosynthesis protein ThiS [K03154]
